Pathway: Aminobenzoate degradation - Streptococcus pyogenes M1 GAS (serotype M1)
KEGG pathway spy00627
Organism: Streptococcus pyogenes M1 GAS (serotype M1) (Prokaryotes > Bacteria > Bacilli > Streptococcus)
Projected from a reference pathway through KEGG orthologs, so not all of it need apply to this organism.
Class: Metabolism > Xenobiotics biodegradation and metabolism

## Reactions
* Benzoyl phosphate => Benzoate. Benzoyl phosphate + H2O <=> Benzoate + Orthophosphate (R01421, EC 3.6.1.7). Catalysed by acylphosphatase: SPy_0352.
* Benzamide => Benzoate. Benzamide + H2O <=> Benzoate + Ammonia (R05590, EC 3.5.1.4). Catalysed by amidase: amiC (SPy_0902).
* 3-Hydroxy-5-oxohexanoate => 3-Hydroxy-5-oxohexanoyl-CoA. 3-Hydroxy-5-oxohexanoate + Acetyl-CoA <=> 3-Hydroxy-5-oxohexanoyl-CoA + Acetate (R07832, EC 2.8.3.8). Catalysed by acetate CoA/acetoacetate CoA-transferase alpha subunit: atoD.2 (SPy_0141), atoD.1 (SPy_1638); acetate CoA/acetoacetate CoA-transferase beta subunit: SPy_0142, atoA (SPy_1639).
